One subsystem of 585531.7 (emmamglass/ProbioticsAndWomensHealth), a genome-scale metabolic model of Aeromicrobium marinum DSM 15272: 27 reactions and 43 genes.
The model file names no subsystems; reactions are grouped by the subsystem or pathway that their identifiers have in BiGG, VMH, KEGG or MetaCyc, so a group may be only a fragment of its pathway.
The model names genes by KEGG entries, such as kit:CFP65_5839. These are probably homologs, not this organism's own genes.

1. ATP:alpha-D-glucose 6-phosphotransferase, EC 2.7.1.1, 2.7.1.2
   ATP + ALPHA-D-GLUCOSE <=> ADP + 6-O-phosphonato-alpha-D-glucopyranose + H+  (cytosol)
   Genes: kit:CFP65_5839 or aer:AERYTH_10660 or psim:KR76_11095

2. RXN-6182, EC 5.3.1.9
   6-O-phosphonato-alpha-D-glucopyranose <=> 6-O-phosphonato-beta-D-fructofuranose  (cytosol)
   Genes: aeb:C6I20_06420 or sniv:SFSGTM_15350

3. 6-phosphofructokinase, EC 2.7.1.11
   6-O-phosphonato-beta-D-fructofuranose + ATP <=> 1,6-di-O-phosphonato-beta-D-fructofuranose + ADP + H+  (cytosol)
   Genes: aer:AERYTH_00285

4. D-fructose 1,6-diphosphatase, EC 3.1.3.11
   H2O + 1,6-di-O-phosphonato-beta-D-fructofuranose <=> Phosphate + 6-O-phosphonato-beta-D-fructofuranose  (cytosol)
   Genes: aef:GEV26_13240

5. 1,6-Diphosphofructose aldolase, EC 4.1.2.13
   1,6-di-O-phosphonato-beta-D-fructofuranose <=> Glycerone-phosphate + Glyceraldehyde3-phosphate  (cytosol)
   Genes: aeb:C6I20_13945

6. Triosephosphate Isomerase, EC 5.3.1.1
   Glyceraldehyde3-phosphate <=> Glycerone-phosphate  (cytosol)
   Genes: aeb:C6I20_06390

7. 3-phosphoglyceraldehyde dehydrogenase, EC 1.2.1.12, 1.2.1.59
   NAD + Phosphate + Glyceraldehyde3-phosphate <=> NADH + H+ + 1,3-Bisphospho-D-glycerate  (cytosol)
   Genes: aez:C3E78_08220

8. 3-PGK, EC 2.7.2.3
   ATP + 3-Phosphoglycerate <=> 1,3-Bisphospho-D-glycerate + ADP  (cytosol)
   Genes: aer:AERYTH_09425 or dsd:GD606_04755

9. Glucokinase, EC 2.7.1.1, 2.7.1.2
   beta-D-Glucose + ATP <=> beta-D-Glucose 6-phosphate + ADP + H+  (cytosol)
   Genes: kit:CFP65_5839 or aer:AERYTH_10660 or psim:KR76_11095

10. Glucose-6-Phosphate Isomerase, EC 5.1.3.15, 5.3.1.9
   D-glucose-6-phosphate <=> beta-D-Glucose 6-phosphate  (cytosol)
   Genes: aeb:C6I20_06420 or xhr:XJ27_15100 or sniv:SFSGTM_15350

11. Glucose-6-Phosphate Isomerase, EC 5.3.1.9
   beta-D-Glucose 6-phosphate <=> D-fructose-6-phosphate  (cytosol)
   Genes: aeb:C6I20_06420 or sniv:SFSGTM_15350

12. 2-Phospho-D-glycerate 2,3-phosphomutase, EC 5.4.2.1, 5.4.2.11, 5.4.2.12
   3-Phosphoglycerate <=> 2-Phospho-D-glycerate  (cytosol)
   Genes: mph:MLP_17010 or mym:A176_004466 or aef:GEV26_02830

13. 14-3-2-protein, EC 4.2.1.11
   2-Phospho-D-glycerate <=> H2O + Phosphoenolpyruvate  (cytosol)
   Genes: aef:GEV26_13650 or pfla:Pflav_081640

14. ATP:pyruvate 2-O-phosphotransferase, EC 2.7.1.40
   ADP + Phosphoenolpyruvate + H+ <=> ATP + Pyruvate  (cytosol)
   Genes: aer:AERYTH_10320 or mlp:MLM_2537

15. pyruvate dehydrogenase E1 component alpha subunit, EC 1.2.4.1, 2.2.1.6, 4.1.1.1
   Pyruvate + TPP + H+ => CO2 + 2-Hydroxyethyl-ThPP  (cytosol)
   Genes: aeb:C6I20_09960 or aez:C3E78_12640 or aeb:C6I20_04910 or aef:GEV26_17005 or aer:AERYTH_07040 or aer:AERYTH_00530

16. 2-(alpha-Hydroxyethyl)thiamine diphosphate:lipoamide, EC 1.2.4.1
   Lipoamide + 2-Hydroxyethyl-ThPP <=> TPP + S-Acetyldihydrolipoamide  (cytosol)
   Genes: aeb:C6I20_04910 or aef:GEV26_17005 or aer:AERYTH_00530

17. DIHYDLIPACETRANS-RXN, EC 2.3.1.12
   Acetyl-CoA + Dihydrolipoamide <=> S-Acetyldihydrolipoamide + CoA  (cytosol)
   Genes: psim:KR76_25405 or aez:C3E78_17240 or noh:G5V57_30820

18. pyruvate synthase, EC 1.2.7.-, 1.2.7.1
   CoA + Pyruvate + 2 Oxidizedferredoxin <=> CO2 + Acetyl-CoA + H+ + 2 Reducedferredoxin  (cytosol)
   Genes: pbf:CFX0092_A1556

19. Acetate--Coa Ligase (Adp-Forming), EC 6.2.1.13
   ATP + CoA + Acetate <=> ADP + Phosphate + Acetyl-CoA  (cytosol)
   Genes: tha:TAM4_1967

20. Gtp:Oxaloacetate Carboxy-Lyase (Adding Gtp;Phosphoenolpyruvate-Forming), EC 4.1.1.32
   Oxaloacetate + GTP <=> CO2 + GDP + Phosphoenolpyruvate  (cytosol)
   Genes: aer:AERYTH_15610

21. Enzyme N6-(Dihydrolipoyl)Lysine:Nad+ Oxidoreductase; Dihydrolipoyl Dehydrogenase, EC 1.8.1.4
   Dihydrolipoamide-E + NAD <=> Enzyme N6-(lipoyl)lysine + NADH + H+  (cytosol)
   Genes: aez:C3E78_06880 or dod:DCS32_12455 or csq:CSCA_4546 or dru:Desru_3401

22. ALCOHOL-DEHYDROG-RXN, EC 1.1.1.1, 1.1.1.71
   Ethanol + NAD <=> NADH + H+ + Acetaldehyde  (cytosol)
   Genes: hpel:HZS54_15060 or tvo:TVG1348694 or btk:BT9727_0165

23. Aldehyde Dehydrogenase, Putative (Aldh), EC 1.2.1.3, 1.2.1.5
   Acetaldehyde + H2O + NAD <=> Acetate + NADH + 2 H+  (cytosol)
   Genes: aeb:C6I20_04625

24. Acetyl-Coa Synthetase, EC 6.2.1.1
   ATP + CoA + Acetate => PPi + AMP + Acetyl-CoA + H+  (cytosol)
   Genes: aer:AERYTH_14140

25. Aldehyde Dehydrogenase, Putative / Antiquitin, Putative, EC 1.2.1.3, 1.2.1.4, 1.2.1.5
   H2O + NADP + Acetaldehyde <=> NADPH + Acetate + 2 H+  (cytosol)
   Genes: aer:AERYTH_13350

26. Phosphoglucomutase, EC 5.4.2.2, 5.4.2.5
   Glucose-1-phosphate <=> D-glucose-6-phosphate  (cytosol)
   Genes: salx:SALLE_v1c03860

27. Itp:Oxaloacetate Carboxy-Lyase (Adding Itp; Phosphoenolpyruvate-Forming), EC 4.1.1.32
   Oxaloacetate + ITP => CO2 + Phosphoenolpyruvate + IDP  (cytosol)
   Genes: aer:AERYTH_15610

Subsystem: Glycolysis / Gluconeogenesis